One subsystem of B22L (wtscott31/megasphaera-mjr8396c-gem), a genome-scale metabolic model of an organism or community that the file does not name: 3 reactions and 1 gene.

1. ATP:pantothenate 4'-phosphotransferase, EC 2.7.1.33
   ATP + Pantetheine → H+ + ADP + Phosphopantetheine  (cytosol)
   Genes: NZ_CP007443_1_499

2. ATP:pantothenate 4'-phosphotransferase, EC 2.7.1.33
   ATP + N-Pantothenoylcysteine → H+ + ADP + (R)-4'-Phosphopantothenoyl-L-cysteine  (cytosol)
   Genes: NZ_CP007443_1_499

3. ATP:pantothenate 4'-phosphotransferase, EC 2.7.1.33
   ATP + PAN → H+ + ADP + 4-phosphopantothenate  (cytosol)
   Genes: NZ_CP007443_1_499

Subsystem: phosphopantothenate biosynthesis I